maripaludis_filled_KBase_model (PriceLab/probannopy): Cysteine and methionine metabolism
Organism: an organism or community that the file does not name
15 reactions and 12 genes.
The model file names no subsystems; reactions are grouped by the subsystem or pathway that their identifiers have in BiGG, VMH, KEGG or MetaCyc, so a group may be only a fragment of its pathway.

reaction | equation | compartment | EC | gene rule | PMID
D cysteine sulfide lyase deaminating pyruvate forming | H2O + D-Cysteine <=> NH3 + Pyruvate + H+ + H2S | cytosol_0 | 4.4.1.15 | kb|g.575.peg.429 | -
3-Mercaptopyruvate:cyanide sulfurtransferase | Sulfite + Mercaptopyruvate <=> Pyruvate + H2S2O3 | cytosol_0 | 2.8.1.2 | kb|g.575.peg.598 | -
O acetyl L homoserine acetate lyase L homocysteine forming | H2S2O3 + O-Acetyl-L-homoserine + trdrd => Acetate + H+ + Sulfite + Homocysteine + trdox | cytosol_0 | - | kb|g.575.peg.366 | -
5 Methyltetrahydropteroyltri L glutamate L homocysteine S methyltransferase | Homocysteine + 5-Methyltetrahydropteroyltri-L-glutamate <=> L-Methionine + Tetrahydropteroyltri-L-glutamate | cytosol_0 | 2.1.1.14 | kb|g.575.peg.1520 | -
ATP L methionine S adenosyltransferase | H2O + ATP + L-Methionine => Phosphate + PPi + S-Adenosyl-L-methionine + H+ | cytosol_0 | 2.5.1.6 | kb|g.575.peg.234 | -
S adenosyl L methionine carboxy lyase 5 deoxy 5 adenosyl3 aminopropylmethylsulfonium forming | S-Adenosyl-L-methionine + H+ => CO2 + S-Adenosylmethioninamine | cytosol_0 | 4.1.1.50 | kb|g.575.peg.757 | -
S-Adenosylmethioninamine:putrescine 3-aminopropyltransferase | Putrescine + S-Adenosylmethioninamine => H+ + 5-Methylthioadenosine + Spermidine | cytosol_0 | 2.5.1.16 | kb|g.575.peg.24 | -
S methyl 5 thioadenosine phosphate S methyl 5 thio alpha D ribosyl transferase | Phosphate + 5-Methylthioadenosine <=> Adenine + methylthioribose-1-phosphate | cytosol_0 | 2.4.2.28 | kb|g.575.peg.604 | -
5-Methylthio-5-deoxy-D-ribose-1-phosphate ketol-isomerase | methylthioribose-1-phosphate <=> methylthioribulose-1-phosphate | cytosol_0 | 5.3.1.23 | kb|g.575.peg.957 | -
L-methionine:oxidized-thioredoxin S-oxidoreductase | H2O + L-Methionine + trdox <=> L-Methionine S-oxide + trdrd | cytosol_0 | 1.8.4.13, 1.8.4.14 | kb|g.575.peg.1329 | -
S-Adenosyl-L-homocysteine hydrolase | H2O + S-Adenosyl-homocysteine <=> Homocysteine + Adenosine | cytosol_0 | 3.3.1.1 | kb|g.575.peg.1362 | -
O4 succinyl L homoserine hydrogen sulfide S 3 amino 3 carboxypropyltransferase | H2S + O-Succinyl-L-homoserine => Succinate + Homocysteine | cytosol_0 | 2.5.1.-, 2.5.1.48 | kb|g.575.peg.366 | -
O acetyl L homoserine hydrogen sulfide S 3 amino 3 carboxypropyltransferase | H2S + O-Acetyl-L-homoserine => Acetate + Homocysteine | cytosol_0 | 2.5.1.49, 4.2.99.10 | kb|g.575.peg.366 | -
Acetyl-CoA:L-homoserine O-acetyltransferase | Acetyl-CoA + L-Homoserine => CoA + O-Acetyl-L-homoserine | cytosol_0 | 2.3.1.31 | kb|g.575.peg.1240 | -
2 Amino 3 mercaptopropionic acid racemase | D-Cysteine => L-Cysteine | cytosol_0 | 5.1.1.10 | unknown gene | -